One subsystem of Path2Models BMID000000141623, a genome-scale metabolic model of Halorubrum lacusprofundi (strain ATCC 49239 / DSM 5036 / JCM 8891 / ACAM 34): 36 reactions and 60 genes.
The model assigns no subsystems; reactions are grouped by the KEGG pathway of their KEGG reaction, so a group may be only a fragment of its pathway. Arrows are two-way because the pipeline did not curate directions.

1. Acetyl-CoA:acetyl-CoA C-acetyltransferase, EC 2.3.1.16, 2.3.1.9
   CoA + acetoacetyl-CoA(4-) <=> 2 acetyl-CoA(4-)  (intracellular)
   Genes: HLAC_RS03115 or HLAC_RS04970 or HLAC_RS17040

2. acetyl-CoA:enzyme N6-(dihydrolipoyl)lysine S-acetyltransferase, EC 2.3.1.12
   dihydrolipoylprotein + acetyl-CoA(4-) <=> CoA + [Dihydrolipoyllysine-residue acetyltransferase] S-acetyldihydrolipoyllysine  (intracellular)
   Genes: HLAC_RS00720 or pdhA or HLAC_RS00715 or lpdA or HLAC_RS03625 or HLAC_RS06225

3. R03270, EC 1.2.4.1
   H(+) + [Dihydrolipoyllysine-residue acetyltransferase] S-acetyldihydrolipoyllysine + Thiamine diphosphate <=> 2-Hydroxyethyl-ThPP + Enzyme N6-(lipoyl)lysine  (intracellular)
   Genes: pdhA or HLAC_RS00715 or HLAC_RS03625 or HLAC_RS00720 or lpdA or HLAC_RS06225

4. pyruvate:thiamin diphosphate acetaldehydetransferase (decarboxylating), EC 1.2.4.1, 2.2.1.6, 4.1.1.1
   H(+) + H(+) + pyruvate + Thiamine diphosphate <=> CO(2) + 2-Hydroxyethyl-ThPP  (intracellular)
   Genes: pdhA or HLAC_RS00715 or HLAC_RS03625 or ilvN or ilvB or HLAC_RS07615 or HLAC_RS00720 or lpdA or HLAC_RS06225 or MetaCyc_GIWW_149_MONOMER or MetaCyc_GIWW_748_MONOMER

5. ATP:oxaloacetate carboxy-lyase (transphosphorylating;phosphoenolpyruvate-forming), EC 4.1.1.49
   CO(2) + ADP + phosphoenolpyruvate <=> ATP + oxaloacetate  (intracellular)
   Genes: HLAC_RS11115 or ppc or MetaCyc_GIWW_2288_MONOMER

6. (S)-malate:NAD+ oxidoreductase, EC 1.1.1.299, 1.1.1.37, 1.1.1.38
   H(+) + NADH(2-) + oxaloacetate <=> NAD(+) + (S)-malate  (intracellular)
   Genes: mdh or MetaCyc_GIWW_1234_MONOMER or MetaCyc_GIWW_2067_MONOMER

7. (S)-malate hydro-lyase (fumarate-forming), EC 4.2.1.2
   H2O + fumarate(2-) <=> (S)-malate  (intracellular)
   Genes: HLAC_RS10950 or MetaCyc_GIWW_2255_MONOMER

8. (S)-Malate:NADP+ oxidoreductase(oxaloacetate-decarboxylating), EC 1.1.1.38, 1.1.1.39, 1.1.1.40, 4.1.1.3
   CO(2) + pyruvate + NADPH <=> NADP(+) + (S)-malate  (intracellular)
   Genes: HLAC_RS07560 or MetaCyc_GIWW_2704_MONOMER or MetaCyc_GIWW_1557_MONOMER

9. (S)-Malate:(acceptor) oxidoreductase, EC 1.1.5.4, 1.1.99.16
   H(+) + FAD + (S)-malate <=> H(+) + FADH2 + oxaloacetate  (intracellular)
   Genes: HLAC_RS02125

10. phosphate:oxaloacetate carboxy-lyase (adding phosphate;phosphoenolpyruvate-forming), EC 4.1.1.31
   H(+) + oxaloacetate + phosphate <=> CO(2) + H2O + phosphoenolpyruvate  (intracellular)
   Genes: ppc or HLAC_RS11115

11. (S)-malate:NAD+ oxidoreductase (decarboxylating), EC 1.1.1.38, 1.1.1.39, 1.1.1.40, 4.1.1.3
   NAD(+) + (S)-malate <=> NADH(2-) + CO(2) + pyruvate  (intracellular)
   Genes: HLAC_RS07560 or MetaCyc_GIWW_2704_MONOMER

12. pyruvate:ferredoxin 2-oxidoreductase (CoA-acetylating), EC 1.2.7.-, 1.2.7.1
   H(+) + CO(2) + reduced ferredoxin + acetyl-CoA(4-) <=> CoA + oxidized ferredoxin + pyruvate  (intracellular)
   Genes: pdhA or HLAC_RS00715 or HLAC_RS00720 or lpdA or HLAC_RS03625 or HLAC_RS06225 or MetaCyc_GIWW_911_MONOMER

13. ATP:pyruvate 2-O-phosphotransferase, EC 2.7.1.40
   pyruvate + ATP <=> H(+) + ADP + phosphoenolpyruvate  (intracellular)
   Genes: pyk or ndk or HLAC_RS02525 or ppsA or MetaCyc_GIWW_578_MONOMER

14. ATP:pyruvate,water phosphotransferase, EC 2.7.9.2
   H2O + pyruvate + ATP <=> 2 H(+) + AMP + phosphoenolpyruvate + phosphate  (intracellular)
   Genes: HLAC_RS02525 or ppsA or pyk or MetaCyc_GIWW_609_MONOMER

15. NTP:pyruvate O2-phosphotransferase, EC 2.7.1.40
   pyruvate + ribonucleoside triphosphate <=> ribonucleoside diphosphate + phosphoenolpyruvate  (intracellular)
   Genes: pyk or HLAC_RS02525 or ppsA

16. GTP:oxaloacetate carboxy-lyase (adding GTP;phosphoenolpyruvate-forming), EC 4.1.1.32
   H(+) + oxaloacetate + GTP <=> CO(2) + GDP(2-) + phosphoenolpyruvate  (intracellular)
   Genes: HLAC_RS11115 or ppc or MetaCyc_GIWW_2288_MONOMER

17. ITP:oxaloacetate carboxy-lyase (adding ITP; phosphoenolpyruvate-forming), EC 4.1.1.32, 4.1.1.49
   H(+) + CO(2) + phosphoenolpyruvate + IDP <=> ITP(3-) + oxaloacetate  (intracellular)
   Genes: HLAC_RS11115 or ppc

18. (S)-malate:NADP+ oxidoreductase, EC 1.1.1.299, 1.1.1.82
   H(+) + oxaloacetate + NADPH <=> NADP(+) + (S)-malate  (intracellular)
   Genes: mdh or MetaCyc_GIWW_2704_MONOMER

19. Acetaldehyde:NADP+ oxidoreductase, EC 1.2.1.3, 1.2.1.4, 1.2.1.5
   H2O + NADP(+) + acetaldehyde <=> 2 H(+) + acetate + NADPH  (intracellular)
   Genes: HLAC_RS05705 or xacF or HLAC_RS15000 or MetaCyc_GIWW_682_MONOMER

20. Acetaldehyde:NAD+ oxidoreductase, EC 1.17.1.4, 1.2.1.18, 1.2.1.19, 1.2.1.21, 1.2.1.22, 1.2.1.24, 1.2.1.28, 1.2.1.3, 1.2.1.31, 1.2.1.32, 1.2.1.36, 1.2.1.39, 1.2.1.41, 1.2.1.46, 1.2.1.47, 1.2.1.48, 1.2.1.5, 1.2.1.69, 1.2.1.8, 1.5.1.12
   H2O + acetaldehyde + NAD(+) <=> 2 H(+) + NADH(2-) + acetate  (intracellular)
   Genes: HLAC_RS05705 or xacF or HLAC_RS15000 or MetaCyc_GIWW_3435_MONOMER or MetaCyc_GIWW_682_MONOMER or MetaCyc_GIWW_1177_MONOMER or MetaCyc_GIWW_2292_MONOMER

21. ATP:acetate adenylyltransferase, EC 6.2.1.1
   H(+) + acetate + ATP <=> diphosphate(3-) + acetyl AMP  (intracellular)
   Genes: HLAC_RS04895 or acs or acs

22. acetyl adenylate:CoA acetyltransferase, EC 6.2.1.1
   H(+) + AMP + acetyl-CoA(4-) <=> CoA + acetyl AMP  (intracellular)
   Genes: HLAC_RS04895 or acs or acs

23. diphosphate:oxaloacetate carboxy-lyase (transphosphorylating;phosphoenolpyruvate-forming), EC 4.1.1.38
   CO(2) + phosphoenolpyruvate + phosphate <=> diphosphate(3-) + oxaloacetate  (intracellular)
   Genes: MetaCyc_GIWW_2288_MONOMER

24. Pyruvate:carbon-dioxide ligase (ADP-forming), EC 6.4.1.1
   pyruvate + ATP + bicarbonate <=> H(+) + oxaloacetate + ADP + phosphate  (intracellular)

25. Acetyl phosphate phosphohydrolase, EC 3.6.1.7
   H2O + acetyl phosphate(2-) <=> H(+) + acetate + phosphate  (intracellular)
   Genes: HLAC_RS07040

26. Acetate:CoA ligase (ADP-forming), EC 6.2.1.13
   CoA + acetate + ATP <=> acetyl-CoA(4-) + ADP + phosphate  (intracellular)
   Genes: HLAC_RS04895 or acs or acs or MetaCyc_GIWW_327_MONOMER

27. acetyl-CoA:3-methyl-2-oxobutanoate C-acetyltransferase (thioester-hydrolysing, carboxymethyl-forming), EC 2.3.3.13, 4.1.3.12
   H2O + acetyl-CoA(4-) + 3-methyl-2-oxobutanoate <=> H(+) + CoA + (2S)-2-isopropylmalate(2-)  (intracellular)
   Genes: HLAC_RS04335 or MetaCyc_GIWW_896_MONOMER

28. Acetyl-CoA:carbon-dioxide ligase (ADP-forming), EC 6.4.1.2
   H(+) + malonyl-CoA(5-) + ADP + phosphate <=> acetyl-CoA(4-) + ATP + bicarbonate  (intracellular)
   Genes: HLAC_RS12610

29. Acetyl-CoA:formate C-acetyltransferase, EC 1.97.1.4, 2.3.1.54
   CoA + pyruvate <=> acetyl-CoA(4-) + formate  (intracellular)
   Genes: pdhA or HLAC_RS00715 or HLAC_RS00720 or lpdA or HLAC_RS03625 or HLAC_RS06225

30. acetaldehyde:NAD+ oxidoreductase (CoA-acetylating), EC 1.2.1.10
   H(+) + NADH(2-) + acetyl-CoA(4-) <=> CoA + acetaldehyde + NAD(+)  (intracellular)
   Genes: MetaCyc_GIWW_3435_MONOMER or MetaCyc_GIWW_682_MONOMER or MetaCyc_GIWW_1177_MONOMER or MetaCyc_GIWW_2292_MONOMER

31. enzyme N6-(dihydrolipoyl)lysine:NAD+ oxidoreductase, EC 1.8.1.4
   H(+) + NADH(2-) + Enzyme N6-(lipoyl)lysine <=> dihydrolipoylprotein + NAD(+)  (intracellular)
   Genes: lpdA or HLAC_RS06225 or HLAC_RS04405 or HLAC_RS04410 or HLAC_RS04575 or HLAC_RS04580 or pdhA or HLAC_RS00715 or HLAC_RS00720 or HLAC_RS03625

32. (R)-Lactaldehyde:NAD+ 2-oxidoreductase, EC 1.2.1.21, 1.2.1.23
   H2O + NAD(+) + (R)-lactaldehyde <=> 2 H(+) + NADH(2-) + (R)-lactate  (intracellular)

33. (R)-S-Lactoylglutathione hydrolase, EC 3.1.2.6
   H(+) + (R)-lactate + glutathione <=> (R)-S-lactoylglutathionate(1-) + H2O  (intracellular)
   Genes: MetaCyc_GIWW_492_MONOMER

34. (R)-S-Lactoylglutathione methylglyoxal-lyase (isomerizing), EC 4.4.1.5
   methylglyoxal + glutathione <=> (R)-S-lactoylglutathionate(1-)  (intracellular)
   Genes: HLAC_RS01050 or HLAC_RS04950

35. Acetyl-CoA hydrolase, EC 3.1.2.1
   H2O + acetyl-CoA(4-) <=> H(+) + CoA + acetate  (intracellular)
   Genes: MetaCyc_GIWW_2643_MONOMER

36. Succinate:ubiquinone oxidoreductase, EC 1.3.5.1
   succinate(2-) + Ubiquinone <=> Ubiquinol + fumarate(2-)  (intracellular)
   Genes: HLAC_RS05415 or sdhC or HLAC_RS09885 or HLAC_RS09890 or HLAC_RS09895

Genes: HLAC_RS05705, xacF, HLAC_RS15000, MetaCyc_GIWW_3435_MONOMER, MetaCyc_GIWW_682_MONOMER, MetaCyc_GIWW_1177_MONOMER, MetaCyc_GIWW_2292_MONOMER, pdhA, HLAC_RS00715, HLAC_RS03625, ilvN, ilvB, HLAC_RS07615, HLAC_RS00720, lpdA, HLAC_RS06225, MetaCyc_GIWW_149_MONOMER, MetaCyc_GIWW_748_MONOMER, pyk, ndk, HLAC_RS02525, ppsA, MetaCyc_GIWW_578_MONOMER, HLAC_RS04405, HLAC_RS04410, HLAC_RS04575, HLAC_RS04580, HLAC_RS11115, ppc, MetaCyc_GIWW_2288_MONOMER, HLAC_RS10950, MetaCyc_GIWW_2255_MONOMER, mdh, MetaCyc_GIWW_1234_MONOMER, MetaCyc_GIWW_2067_MONOMER, HLAC_RS03115, HLAC_RS04970, HLAC_RS17040, HLAC_RS04335, MetaCyc_GIWW_896_MONOMER, MetaCyc_GIWW_609_MONOMER, HLAC_RS01050, HLAC_RS04950, HLAC_RS07560, MetaCyc_GIWW_2704_MONOMER, MetaCyc_GIWW_1557_MONOMER, HLAC_RS02125, HLAC_RS04895, acs, HLAC_RS07040, HLAC_RS12610, MetaCyc_GIWW_911_MONOMER, MetaCyc_GIWW_327_MONOMER, HLAC_RS05415, sdhC, HLAC_RS09885, HLAC_RS09890, HLAC_RS09895, MetaCyc_GIWW_492_MONOMER, MetaCyc_GIWW_2643_MONOMER

Subsystem: Pyruvate metabolism